Porphyrin metabolism in Homo sapiens
Subsystem of ecModel (SysBioChalmers/EnzymeConstrained_humanModels), a genome-scale metabolic model of Homo sapiens. It holds 41 reactions and 22 genes.

- 2-amino-3-oxoadipate + H+ → pmet_HMR_4657 in the mitochondria. (arm), encoded by ALAS1 or ALAS2 or CPNE7.
- 0.00030193 prot_P13196 [extracellular] + pmet_HMR_4657 [mitochondria] → 5-aminolevulinate [mitochondria] + CO2 [mitochondria]. (No1), encoded by ALAS1.
- 0.00030193 prot_P22557 [extracellular] + pmet_HMR_4657 [mitochondria] → 5-aminolevulinate [mitochondria] + CO2 [mitochondria]. (No2), encoded by ALAS2.
- 0.00030193 prot_Q9UBL6 [extracellular] + pmet_HMR_4657 [mitochondria] → 5-aminolevulinate [mitochondria] + CO2 [mitochondria]. (No3), encoded by CPNE7.
- 2 5-aminolevulinate [cytosol] + 7.8324e-05 prot_P13716 [extracellular] → H+ [cytosol] + 2 H2O [cytosol] + porphobilinogen [cytosol]. (No1), encoded by ALAD.
- H2O [cytosol] + 4 porphobilinogen [cytosol] + 0.0044444 prot_P08397 [extracellular] → 4 H+ [cytosol] + hydroxymethylbilane [cytosol] + 4 NH3 [cytosol]. (No1), encoded by HMBS.
- hydroxymethylbilane → H2O + uroporphyrinogen I in the cytosol. (reversible), no gene assigned.
- H2O + uroporphyrinogen I → hydroxymethylbilane in the cytosol. HMR 4771, no gene assigned.
- hydroxymethylbilane [cytosol] + 3.1211e-07 prot_P10746 [extracellular] → H2O [cytosol] + uroporphyrinogen III [cytosol]. (No1), encoded by UROS.
- uroporphyrinogen III → 6 H+ + uroporphyrin III in the cytosol. (reversible), no gene assigned.
- 6 H+ + uroporphyrin III → uroporphyrinogen III in the cytosol. HMR_4768, no gene assigned.
- uroporphyrinogen III → 6 H+ + uroporphyrin I in the cytosol. (reversible), no gene assigned.
- 6 H+ + uroporphyrin I → uroporphyrinogen III in the cytosol. HMR_4769, no gene assigned.
- 4 H+ [cytosol] + uroporphyrinogen III [cytosol] + 0.00087627 prot_P06132 [extracellular] → 4 CO2 [cytosol] + coproporphyrinogen III [cytosol]. (No1), encoded by UROD.
- coproporphyrinogen III → coproporphyrin III + 6 H+ in the cytosol. (reversible), no gene assigned.
- coproporphyrin III + 6 H+ → coproporphyrinogen III in the cytosol. HMR_4770, no gene assigned.
- coproporphyrinogen III [cytosol] + 2 H+ [cytosol] + O2 [cytosol] + 0.01634 prot_P36551 [extracellular] → 2 CO2 [cytosol] + 2 H2O [cytosol] + protoporphyrinogen IX [cytosol]. (No1), encoded by CPOX.
- 3 O2 [cytosol] + protoporphyrinogen IX [cytosol] + 0.0055556 prot_P50336 [extracellular] → 3 H2O2 [cytosol] + protoporphyrin [cytosol]. (No1), encoded by PPOX.
- 4 H+ [cytosol] + uroporphyrinogen I [cytosol] + 0.00087627 prot_P06132 [extracellular] → 4 CO2 [cytosol] + coproporphyrinogen I [cytosol]. (No1), encoded by UROD.
- coproporphyrinogen I → coproporphyrin I + 6 H+ in the cytosol. (reversible), no gene assigned.
- coproporphyrin I + 6 H+ → coproporphyrinogen I in the cytosol. HMR_4773, no gene assigned.
- 3 O2 [mitochondria] + protoporphyrinogen IX [mitochondria] + 0.0055556 prot_P50336 [extracellular] → 3 H2O2 [mitochondria] + protoporphyrin [mitochondria]. (No1), encoded by PPOX.
- Fe2+ [mitochondria] + protoporphyrin [mitochondria] + 0.0027778 prot_P22830 [extracellular] → 2 H+ [cytosol] + heme [mitochondria]. (No1), encoded by FECH.
- apocytochrome-C [mitochondria] + heme [mitochondria] + 1.5263e-07 prot_P53701 [extracellular] → cytochrome-C [mitochondria]. (No1), encoded by HCCS.
- globin + heme → hemoglobin in the cytosol. HMR_9717, no gene assigned.
- FADH2 + hemoglobin + 3 O2 → pmet_HMR_4763 in the cytosol. (arm), encoded by HMOX1 or HMOX2 or ENSG00000277424.
- pmet_HMR_4763 [cytosol] + 0.0064769 prot_P09601 [extracellular] → biliverdin [cytosol] + CO [cytosol] + FAD [cytosol] + Fe3+ [cytosol] + globin [cytosol] + 3 H2O [cytosol]. (No1), encoded by HMOX1.
- biliverdin + H+ + NADH → pmet_HMR_4764 in the cytosol. (arm), encoded by BLVRB or BLVRA.
- pmet_HMR_4764 [cytosol] + 2.9301e-06 prot_P30043 [extracellular] → bilirubin [cytosol] + NAD+ [cytosol]. (No1), encoded by BLVRB.
- pmet_HMR_4764 [cytosol] + 2.9301e-06 prot_P53004 [extracellular] → bilirubin [cytosol] + NAD+ [cytosol]. (No2), encoded by BLVRA.
- biliverdin + H+ + NADPH → pmet_HMR_8634 in the cytosol. (arm), encoded by BLVRB or BLVRA.
- 2.9301e-06 prot_P30043 [extracellular] + pmet_HMR_8634 [cytosol] → bilirubin [cytosol] + NADP+ [cytosol]. (No1), encoded by BLVRB.
- 2.9301e-06 prot_P53004 [extracellular] + pmet_HMR_8634 [cytosol] → bilirubin [cytosol] + NADP+ [cytosol]. (No2), encoded by BLVRA.
- pmet_HMR_4763 [cytosol] + 0.0064769 prot_P30519 [extracellular] → biliverdin [cytosol] + CO [cytosol] + FAD [cytosol] + Fe3+ [cytosol] + globin [cytosol] + 3 H2O [cytosol]. (No2), encoded by HMOX2.
- 4 Fe2+ + 4 H+ + O2 → pmet_HMR_3991 in the extracellular. (arm), encoded by CP or HPS3 or FXN or FTH1 or FTMT.
- pmet_HMR_3991 + 0.0022002 prot_P00450 → 4 Fe3+ + 2 H2O in the extracellular. (No1), encoded by CP.
- ascorbate + 2 Fe3+ + 3.9911e-07 prot_Q53TN4 → dehydroascorbic acid + 2 Fe2+ + H+ in the extracellular. (No1), encoded by CYBRD1.
- pmet_HMR_3991 + 0.0022002 prot_Q969F9 → 4 Fe3+ + 2 H2O in the extracellular. (No2), encoded by HPS3.
- pmet_HMR_3991 + 0.0022002 prot_Q16595 → 4 Fe3+ + 2 H2O in the extracellular. (No3), encoded by FXN.
- pmet_HMR_3991 + 0.0022002 prot_P02794 → 4 Fe3+ + 2 H2O in the extracellular. (No4), encoded by FTH1.
- pmet_HMR_3991 + 0.0022002 prot_Q8N4E7 → 4 Fe3+ + 2 H2O in the extracellular. (No5), encoded by FTMT.

Genes: CP, HPS3, FXN, FTH1, FTMT, ALAS1, ALAS2, CPNE7, ALAD, HMBS, UROS, UROD, CPOX, PPOX, FECH, HCCS, HMOX1, HMOX2, ENSG00000277424, BLVRB, BLVRA, CYBRD1